A KEGG organism pathway
Organism: Arachidicoccus ginsenosidivorans (Prokaryotes > Bacteria > Bacteroidota > Arachidicoccus) (part 6 of 6)
Derived from the reference map by orthology, which does not show that the pathway is active here.

## Further reactions
- N-Acylsphingosine <=> Galactosylceramide. Galactosylceramide + H2O <=> D-Galactose + N-Acylsphingosine (R03617, EC 3.2.1.46). Catalysed by galactosylceramidase: FSB73_03510.
- Galactosylceramide <=> GM4. Galactosylceramide + N-Acetylneuraminate <=> GM4 + H2O (R04018, EC 3.2.1.18). Catalysed by sialidase-1: FSB73_06770.
- Reduced FMN <=> Prenylated FMNH2. Dimethylallyl phosphate + Reduced FMN <=> Prenylated FMNH2 + Orthophosphate (R11225, EC 2.5.1.129). Catalysed by flavin prenyltransferase: FSB73_05220.
- L-Ribulose 5-phosphate <=> L-Ribulose. ATP + L-Ribulose <=> ADP + L-Ribulose 5-phosphate (R02439, EC 2.7.1.16). Catalysed by L-ribulokinase: FSB73_05580, FSB73_14215.
- (GalNAc)2 (GlcA)1 (S)2 <=> DWA-2. G12336 + H2O <=> DWA-2 + N-Acetylgalactosamine 4-sulfate (R07825, EC 3.2.1.35). Catalysed by hyaluronoglucosaminidase: FSB73_06185.
- Molybdoenzyme molybdenum cofactor <=> Guanylyl molybdenum cofactor. Molybdoenzyme molybdenum cofactor + GTP <=> Guanylyl molybdenum cofactor + Diphosphate (R11581, EC 2.7.7.77). Catalysed by molybdenum cofactor guanylyltransferase: FSB73_06245.
- Propanoate <=> Propanoyl-CoA. ATP + Propanoate + CoA <=> AMP + Diphosphate + Propanoyl-CoA (R00925, EC 6.2.1.1). Catalysed by acetyl-CoA synthetase: acs.
- D-Tagatose 6-phosphate <=> D-Tagatose 1,6-bisphosphate. D-Tagatose 6-phosphate + ATP <=> D-Tagatose 1,6-bisphosphate + ADP (R03236, EC 2.7.1.11). Catalysed by 6-phosphofructokinase 1: pfkA.
- D-Tagatose 6-phosphate <=> D-Tagatose 1,6-bisphosphate. CTP + D-Tagatose 6-phosphate <=> CDP + D-Tagatose 1,6-bisphosphate (R03237, EC 2.7.1.11). Catalysed by 6-phosphofructokinase 1: pfkA.
- D-Tagatose 6-phosphate <=> D-Tagatose 1,6-bisphosphate. UTP + D-Tagatose 6-phosphate <=> UDP + D-Tagatose 1,6-bisphosphate (R03238, EC 2.7.1.11). Catalysed by 6-phosphofructokinase 1: pfkA.
- D-Tagatose 6-phosphate <=> D-Tagatose 1,6-bisphosphate. ITP + D-Tagatose 6-phosphate <=> IDP + D-Tagatose 1,6-bisphosphate (R03239, EC 2.7.1.11). Catalysed by 6-phosphofructokinase 1: pfkA.
- 3'-Phosphoadenylyl sulfate <=> Adenylyl sulfate. 3'-Phosphoadenylyl sulfate + H2O <=> Adenylyl sulfate + Orthophosphate (R00508, EC 3.1.3.7). Catalysed by bifunctional oligoribonuclease and PAP phosphatase NrnA: FSB73_18730.
- D-Galactose <=> D-Tagatose (R13545, EC 5.3.1.4). Catalysed by L-arabinose isomerase: FSB73_02180, araA.
- Arabinan <=> L-Arabinose. Arabinan + H2O <=> Arabinan + L-Arabinose (R01762, EC 3.2.1.55). Catalysed by alpha-L-arabinofuranosidase: FSB73_05555, FSB73_08175, FSB73_19360; arabinoxylan arabinofuranohydrolase: FSB73_20430.
- Lactose <=> alpha-D-Glucose + D-Galactose. Lactose + H2O <=> alpha-D-Glucose + D-Galactose (R01678, EC 3.2.1.23). Catalysed by beta-galactosidase: FSB73_00115, FSB73_02900, FSB73_03005, FSB73_03015, FSB73_03135, FSB73_09645, FSB73_09650, FSB73_09880, FSB73_10965, FSB73_11010, FSB73_11960, FSB73_19040, FSB73_21110, FSB73_21160.
- Raffinose <=> Sucrose. Raffinose + H2O <=> D-Galactose + Sucrose (R01103, EC 3.2.1.22). Catalysed by alpha-galactosidase: FSB73_00315, FSB73_04780, FSB73_07195, FSB73_07210, FSB73_08045, FSB73_09040, FSB73_10880, FSB73_12240, FSB73_12245, FSB73_16945, FSB73_21245, FSB73_22740.
- Raffinose <=> Melibiose. Raffinose + H2O <=> Melibiose + D-Fructose (R02410, EC 3.2.1.26). Catalysed by beta-fructofuranosidase: FSB73_14500.
- Melibiose <=> D-Glucose. Melibiose + H2O <=> D-Galactose + D-Glucose (R01101, EC 3.2.1.22). Catalysed by alpha-galactosidase: FSB73_00315, FSB73_04780, FSB73_07195, FSB73_07210, FSB73_08045, FSB73_09040, FSB73_10880, FSB73_12240, FSB73_12245, FSB73_16945, FSB73_21245, FSB73_22740.
- Stachyose <=> D-Gal alpha 1->6D-Gal alpha 1->6D-Glucose. Stachyose + H2O <=> D-Gal alpha 1->6D-Gal alpha 1->6D-Glucose + D-Fructose (R03635, EC 3.2.1.26). Catalysed by beta-fructofuranosidase: FSB73_14500.
- D-Gal alpha 1->6D-Gal alpha 1->6D-Glucose <=> D-Galactose. D-Gal alpha 1->6D-Gal alpha 1->6D-Glucose + H2O <=> D-Galactose + Melibiose (R05549, EC 3.2.1.22). Catalysed by alpha-galactosidase: FSB73_00315, FSB73_04780, FSB73_07195, FSB73_07210, FSB73_08045, FSB73_09040, FSB73_10880, FSB73_12240, FSB73_12245, FSB73_16945, FSB73_21245, FSB73_22740.
- Raffinose <=> Stachyose. Stachyose + H2O <=> Raffinose + D-Galactose (R03634, EC 3.2.1.22). Catalysed by alpha-galactosidase: FSB73_00315, FSB73_04780, FSB73_07195, FSB73_07210, FSB73_08045, FSB73_09040, FSB73_10880, FSB73_12240, FSB73_12245, FSB73_16945, FSB73_21245, FSB73_22740.
- sn-Glycerol 3-phosphate <=> Glycerone phosphate. sn-Glycerol 3-phosphate + NAD+ <=> Glycerone phosphate + NADH + H+ (R00842, EC 1.1.1.94). Catalysed by glycerol-3-phosphate dehydrogenase (NAD(P)+): FSB73_14820.
- sn-Glycerol 3-phosphate <=> Glycerone phosphate. sn-Glycerol 3-phosphate + NADP+ <=> Glycerone phosphate + NADPH + H+ (R00844, EC 1.1.1.94). Catalysed by glycerol-3-phosphate dehydrogenase (NAD(P)+): FSB73_14820.
- sn-Glycerol 3-phosphate <=> Glycerol. ATP + Glycerol <=> ADP + sn-Glycerol 3-phosphate (R00847, EC 2.7.1.30). Catalysed by glycerol kinase: glpK (FSB73_00845).
- sn-Glycerol 3-phosphate <=> Glycerone phosphate. sn-Glycerol 3-phosphate + FAD <=> Glycerone phosphate + FADH2 (R00848, EC 1.1.5.3). Catalysed by glycerol-3-phosphate dehydrogenase: FSB73_00835.
- sn-Glycerol 3-phosphate <=> 1-Acyl-sn-glycerol 3-phosphate. Acyl phosphate + sn-Glycerol 3-phosphate <=> 1-Acyl-sn-glycerol 3-phosphate + Orthophosphate (R12241, EC 2.3.1.275). Catalysed by acyl phosphate:glycerol-3-phosphate acyltransferase: plsY (FSB73_04725).
- 1,2-Diacyl-sn-glycerol <=> Phosphatidate. ATP + 1,2-Diacyl-sn-glycerol <=> ADP + Phosphatidate (R02240, EC 2.7.1.107). Catalysed by diacylglycerol kinase (ATP): FSB73_08875.
- N-Acetyl-D-glucosamine 6-phosphate <=> D-Glucosamine 6-phosphate. N-Acetyl-D-glucosamine 6-phosphate + H2O <=> D-Glucosamine 6-phosphate + Acetate (R02059, EC 3.5.1.25). Catalysed by N-acetylglucosamine-6-phosphate deacetylase: nagA (FSB73_06780).
- N-Acetyl-D-glucosamine 6-phosphate <=> N-Acetylmuramic acid 6-phosphate. (R)-Lactate + N-Acetyl-D-glucosamine 6-phosphate <=> N-Acetylmuramic acid 6-phosphate + H2O (R08555, EC 4.2.1.126). Catalysed by N-acetylmuramic acid 6-phosphate etherase: murQ (FSB73_16245).
- 1-Aminocyclopropane-1-carboxylate <=> 2-Oxobutanoate. 1-Aminocyclopropane-1-carboxylate + H2O <=> 2-Oxobutanoate + Ammonia (R00997, EC 3.5.99.7). Catalysed by 1-aminocyclopropane-1-carboxylate deaminase: FSB73_14605.
- Lactosylceramide <=> Globotriaosylceramide. H2O + Globotriaosylceramide <=> D-Galactose + Lactosylceramide (R05961, EC 3.2.1.22). Catalysed by alpha-galactosidase: FSB73_00315, FSB73_04780, FSB73_07195, FSB73_07210, FSB73_08045, FSB73_09040, FSB73_10880, FSB73_12240, FSB73_12245, FSB73_16945, FSB73_21245, FSB73_22740.
- Globotriaosylceramide <=> Globoside. H2O + Globoside <=> N-Acetyl-D-galactosamine + Globotriaosylceramide (R05963, EC 3.2.1.52). Catalysed by hexosaminidase: FSB73_00710, FSB73_00780, FSB73_01335, FSB73_02400, FSB73_03225, FSB73_10210, FSB73_11275, FSB73_17135.
- GM3 <=> GM2. GM2 + H2O <=> GM3 + N-Acetyl-D-galactosamine (R06004, EC 3.2.1.52). Catalysed by hexosaminidase: FSB73_00710, FSB73_00780, FSB73_01335, FSB73_02400, FSB73_03225, FSB73_10210, FSB73_11275, FSB73_17135.
- Pectate <=> D-Galacturonate. Pectate + H2O <=> D-Galacturonate + Pectate (R01982, EC 3.2.1.15). Catalysed by polygalacturonase: FSB73_14370.
- 4-(4-Deoxy-alpha-D-gluc-4-enuronosyl)-D-galacturonate <=> 5-Dehydro-4-deoxy-D-glucuronate. 4-(4-Deoxy-alpha-D-gluc-4-enuronosyl)-D-galacturonate <=> 2 5-Dehydro-4-deoxy-D-glucuronate (R04382, EC 4.2.2.6). Catalysed by oligogalacturonide lyase: FSB73_20185.
- 5-Dehydro-4-deoxy-D-glucuronate <=> (4S)-4,6-Dihydroxy-2,5-dioxohexanoate (R04383, EC 5.3.1.17). Catalysed by 4-deoxy-L-threo-5-hexosulose-uronate ketol-isomerase: kduI (FSB73_01670).
- Digalacturonate <=> 4-Deoxy-L-threo-hex-4-enopyranuronate. Digalacturonate <=> 4-Deoxy-L-threo-hex-4-enopyranuronate + D-Galacturonate (R13198, EC 4.2.2.6). Catalysed by oligogalacturonide lyase: FSB73_20185.
- Cardiolipin <=> Phosphatidylglycerol. 2 Phosphatidylglycerol <=> Cardiolipin + Glycerol (R07390, EC 2.7.8.-). Catalysed by cardiolipin synthase A/B: cls (FSB73_08785).
- D-Glucose 6-phosphate <=> D-Glucose. ATP + D-Glucose <=> ADP + D-Glucose 6-phosphate (R00299, EC 2.7.1.2). Catalysed by glucokinase: FSB73_14795, FSB73_19965.
- D-Glucose 6-phosphate <=> D-Fructose 6-phosphate (R00771, EC 5.3.1.9). Catalysed by glucose-6-phosphate isomerase: FSB73_15620.
- D-Glucose 6-phosphate <=> 1D-myo-Inositol 3-phosphate (R07324, EC 5.5.1.4). Catalysed by myo-inositol-1-phosphate synthase: FSB73_17585.
- Lactosylceramide <=> Glucosylceramide. Lactosylceramide + H2O <=> Glucosylceramide + D-Galactose (R03355, EC 3.2.1.23). Catalysed by beta-galactosidase: FSB73_00115, FSB73_02900, FSB73_03005, FSB73_03015, FSB73_03135, FSB73_09645, FSB73_09650, FSB73_09880, FSB73_10965, FSB73_11010, FSB73_11960, FSB73_19040, FSB73_21110, FSB73_21160.
- Lactosylceramide sulfate <=> Gangliotriaosylceramide-II3 sulfate. Gangliotriaosylceramide-II3 sulfate + H2O <=> Lactosylceramide sulfate + N-Acetyl-D-galactosamine (R12963, EC 3.2.1.52). Catalysed by hexosaminidase: FSB73_00710, FSB73_00780, FSB73_01335, FSB73_02400, FSB73_03225, FSB73_10210, FSB73_11275, FSB73_17135.
- Cys-Gly <=> Glycine + L-Cysteine. Cys-Gly + H2O <=> L-Cysteine + Glycine (R00899, EC 3.4.11.2). Catalysed by aminopeptidase N: FSB73_05410, FSB73_11475.
- R-S-Cysteinylglycine <=> S-Substituted L-cysteine. R-S-Cysteinylglycine + H2O <=> S-Substituted L-cysteine + Glycine (R04951, EC 3.4.11.2). Catalysed by aminopeptidase N: FSB73_05410, FSB73_11475.
- Glutathione disulfide <=> Glutathione. Hydrogen peroxide + 2 Glutathione <=> Glutathione disulfide + 2 H2O (R00274, EC 1.11.1.9). Catalysed by glutathione peroxidase: FSB73_16610.
- L-Fucose <=> L-Fuculose (R03163, EC 5.3.1.25, 5.3.1.3). Catalysed by L-fucose/D-arabinose isomerase: FSB73_14205.
- L-Fucose <=> L-Fucono-1,5-lactone. L-Fucose + NAD+ <=> L-Fucono-1,5-lactone + NADH + H+ (R08926, EC 1.1.1.122). Catalysed by D-threo-aldose 1-dehydrogenase: FSB73_02100, FSB73_22600.
- L-Fucono-1,5-lactone <=> L-Fuconate. L-Fucono-1,5-lactone + H2O <=> L-Fuconate (R10689, EC 3.1.1.120). Catalysed by L-fucono-1,5-lactonase: FSB73_14290.
- Peptide <=> L-Proline. Peptide + H2O <=> L-Proline + Peptide (R00135, EC 3.4.11.5). Catalysed by proline iminopeptidase: FSB73_02565.
- 4-Hydroxy-2-oxoglutarate <=> Glyoxylate. 4-Hydroxy-2-oxoglutarate <=> Pyruvate + Glyoxylate (R00470, EC 4.1.3.42). Catalysed by 2-dehydro-3-deoxyphosphogluconate aldolase / (4S)-4-hydroxy-2-oxoglutarate aldolase: FSB73_01385.
- L-Asparagine <=> L-Aspartate. L-Asparagine + H2O <=> L-Aspartate + Ammonia (R00485, EC 3.5.1.1). Catalysed by L-asparaginase: FSB73_18965.
- ITP <=> IMP. ITP + H2O <=> IMP + Diphosphate (R00720, EC 3.6.1.66). Catalysed by XTP/dITP diphosphohydrolase: rdgB.
- ITP <=> IDP. ATP + IDP <=> ADP + ITP (R00722, EC 2.7.4.6). Catalysed by nucleoside-diphosphate kinase: FSB73_18725.
- Dolichyl phosphate D-mannose <=> GDP-mannose + Dolichyl phosphate. GDP-mannose + Dolichyl phosphate <=> GDP + Dolichyl phosphate D-mannose (R01009, EC 2.4.1.83). Catalysed by dolichol-phosphate mannosyltransferase: FSB73_10160.
- ADP-ribose <=> D-Ribose 5-phosphate. ADP-ribose + H2O <=> AMP + D-Ribose 5-phosphate (R01054, EC 3.6.1.13, 3.6.1.-). Catalysed by ADP-ribose diphosphatase: FSB73_13790.
- O-Acetyl-L-homoserine <=> L-Homocysteine. O-Acetyl-L-homoserine + Hydrogen sulfide <=> L-Homocysteine + Acetate (R01287, EC 2.5.1.49). Catalysed by O-acetylhomoserine (thiol)-lyase: FSB73_05965.
- Acyl-[acyl-carrier protein] <=> trans-2,3-Dehydroacyl-[acyl-carrier protein]. Acyl-[acyl-carrier protein] + NADP+ <=> trans-2,3-Dehydroacyl-[acyl-carrier protein] + NADPH + H+ (R01404, EC 1.3.1.10). Catalysed by enoyl-[acyl-carrier protein] reductase I: FSB73_05830, FSB73_10240.
- 1,4-beta-D-Xylan <=> D-Xylose. D-Xylose + 1,4-beta-D-Xylan <=> 1,4-beta-D-Xylan + H2O (R01433, EC 3.2.1.37). Catalysed by xylan 1,4-beta-xylosidase: FSB73_08115, FSB73_11205, FSB73_19350.
- D-Xylose <=> D-Xylulose (R01432, EC 5.3.1.5). Catalysed by xylose isomerase: xylA.
- Cob(I)alamin <=> Cobamide coenzyme. ATP + Cob(I)alamin <=> Triphosphate + Cobamide coenzyme (R01492, EC 2.5.1.17). Catalysed by cob(I)alamin adenosyltransferase: FSB73_06430.
- Deoxycytidine <=> dCMP. dCMP + H2O <=> Deoxycytidine + Orthophosphate (R01664, EC 3.1.3.5). Catalysed by 5'-nucleotidase: FSB73_03185.
- Deoxycytidine <=> dCMP. ATP + Deoxycytidine <=> ADP + dCMP (R01666, EC 2.7.1.74). Catalysed by deoxyadenosine/deoxycytidine kinase: FSB73_01715.
- Pyridoxal <=> Pyridoxamine. Pyridoxamine + H2O + Oxygen <=> Pyridoxal + Ammonia + Hydrogen peroxide (R01710, EC 1.4.3.5). Catalysed by pyridoxamine 5'-phosphate oxidase: pdxH.
- Pyridoxal <=> Pyridoxine. Pyridoxine + Oxygen <=> Pyridoxal + Hydrogen peroxide (R01711, EC 1.4.3.5). Catalysed by pyridoxamine 5'-phosphate oxidase: pdxH.
- (R)-S-Lactoylglutathione <=> (R)-Lactate. (R)-S-Lactoylglutathione + H2O <=> Glutathione + (R)-Lactate (R01736, EC 3.1.2.6). Catalysed by hydroxyacylglutathione hydrolase: FSB73_11055.
- O-Acetyl-L-homoserine <=> L-Homoserine. Acetyl-CoA + L-Homoserine <=> CoA + O-Acetyl-L-homoserine (R01776, EC 2.3.1.31). Catalysed by homoserine O-acetyltransferase/O-succinyltransferase: metX.
- D-Glucosamine <=> D-Glucosaminide. D-Glucosamine + D-Glucosaminide <=> D-Glucosaminide + H2O (R01966, EC 3.2.1.165). Catalysed by exo-1,4-beta-D-glucosaminidase: FSB73_19960.
- O-Acetyl-L-homoserine <=> L-Homocysteine. O-Acetyl-L-homoserine + Thiosulfate + Thioredoxin + H+ <=> L-Homocysteine + Sulfite + Thioredoxin disulfide + Acetate (R02026). Catalysed by O-acetylhomoserine (thiol)-lyase: FSB73_05965.
- Mannitol <=> D-Mannitol 1-phosphate. D-Mannitol 1-phosphate + H2O <=> Mannitol + Orthophosphate (R02167, EC 3.1.3.22). Catalysed by mannitol-1-/sugar-/sorbitol-6-/2-deoxyglucose-6-phosphatase: hxpB (FSB73_02640).
- Nicotinamide-beta-riboside <=> Nicotinamide. Nicotinamide-beta-riboside + Orthophosphate <=> Nicotinamide + alpha-D-Ribose 1-phosphate (R02294, EC 2.4.2.1). Catalysed by purine-nucleoside phosphorylase: FSB73_17775.
- Nicotinamide-beta-riboside <=> Nicotinamide D-ribonucleotide. Nicotinamide D-ribonucleotide + H2O <=> Nicotinamide-beta-riboside + Orthophosphate (R02323, EC 3.1.3.5). Catalysed by 5'-nucleotidase: FSB73_03185.
- Nicotinamide D-ribonucleotide <=> NAD+. ATP + Nicotinamide D-ribonucleotide <=> Diphosphate + NAD+ (R00137, EC 2.7.7.18). Catalysed by nicotinate-nucleotide adenylyltransferase: FSB73_08885.
- Nicotinamide D-ribonucleotide <=> Nicotinate D-ribonucleotide. Nicotinamide D-ribonucleotide + H2O <=> Nicotinate D-ribonucleotide + Ammonia (R02322, EC 3.5.1.42). Catalysed by nicotinamide-nucleotide amidase: FSB73_20105.
- L-Rhamnose <=> L-Rhamnulose (R02437, EC 5.3.1.14). Catalysed by L-rhamnose isomerase / sugar isomerase: FSB73_09485.
- 2,4-Diketo-3-deoxy-L-fuconate <=> (S)-Lactate. 2,4-Diketo-3-deoxy-L-fuconate + H2O <=> (S)-Lactate + Pyruvate (R10691, EC 3.7.1.26). Catalysed by 2,4-didehydro-3-deoxy-L-rhamnonate hydrolase: FSB73_14285.
- Deoxycytidine <=> Deoxyuridine. Deoxycytidine + H2O <=> Deoxyuridine + Ammonia (R02485, EC 3.5.4.5). Catalysed by cytidine deaminase: FSB73_14255.
- Deoxyuridine <=> dUMP. ATP + Deoxyuridine <=> ADP + dUMP (R02099, EC 2.7.1.21). Catalysed by thymidine kinase: FSB73_14115.
- Deoxyuridine <=> dUMP. dUMP + H2O <=> Deoxyuridine + Orthophosphate (R02102, EC 3.1.3.5). Catalysed by 5'-nucleotidase: FSB73_03185.
- Deoxyuridine <=> Uracil. Deoxyuridine + Orthophosphate <=> Uracil + 2-Deoxy-D-ribose 1-phosphate (R02484, EC 2.4.2.1). Catalysed by purine-nucleoside phosphorylase: FSB73_17775.
- beta-D-Fructose 6-phosphate <=> alpha-D-Glucose 6-phosphate. alpha-D-Glucose 6-phosphate <=> beta-D-Fructose 6-phosphate (R02740, EC 5.3.1.9). Catalysed by glucose-6-phosphate isomerase: FSB73_15620.
- 2-Deoxy-D-ribose 5-phosphate <=> D-Glyceraldehyde 3-phosphate. 2-Deoxy-D-ribose 5-phosphate <=> D-Glyceraldehyde 3-phosphate + Acetaldehyde (R01066, EC 4.1.2.4). Catalysed by deoxyribose-phosphate aldolase: deoC (FSB73_17340).
- 3-Oxoacyl-[acyl-carrier protein] <=> (3R)-3-Hydroxyacyl-[acyl-carrier protein]. (3R)-3-Hydroxyacyl-[acyl-carrier protein] + NADP+ <=> 3-Oxoacyl-[acyl-carrier protein] + NADPH + H+ (R02767, EC 1.1.1.100). Catalysed by 3-oxoacyl-[acyl-carrier protein] reductase: FSB73_03665, FSB73_05820, fabG, FSB73_16525.
- (3R)-3-Hydroxyacyl-[acyl-carrier protein] <=> trans-2,3-Dehydroacyl-[acyl-carrier protein]. (3R)-3-Hydroxyacyl-[acyl-carrier protein] <=> trans-2,3-Dehydroacyl-[acyl-carrier protein] + H2O (R10208, EC 4.2.1.59). Catalysed by 3-hydroxyacyl-[acyl-carrier-protein] dehydratase: FSB73_05850; UDP-3-O-[3-hydroxymyristoyl] N-acetylglucosamine deacetylase / 3-hydroxyacyl-[acyl-carrier-protein] dehydratase: FSB73_12695.
- UDP-N-acetylmuramoyl-L-alanyl-gamma-D-glutamyl-L-lysine <=> UDPMurNAc(oyl-L-Ala-D-gamma-Glu-L-Lys-D-Ala-D-Ala). ATP + UDP-N-acetylmuramoyl-L-alanyl-gamma-D-glutamyl-L-lysine + D-Alanyl-D-alanine <=> ADP + Orthophosphate + UDPMurNAc(oyl-L-Ala-D-gamma-Glu-L-Lys-D-Ala-D-Ala) (R04573, EC 6.3.2.10). Catalysed by Alr-MurF fusion protein: FSB73_11310; UDP-N-acetylmuramoyl-tripeptide--D-alanyl-D-alanine ligase: FSB73_03610.
- XTP <=> Xanthosine 5'-phosphate. XTP + H2O <=> Xanthosine 5'-phosphate + Diphosphate (R02720, EC 3.6.1.66). Catalysed by XTP/dITP diphosphohydrolase: rdgB.
- Pantetheine <=> Pantetheine 4'-phosphate. ATP + Pantetheine <=> ADP + Pantetheine 4'-phosphate (R02971, EC 2.7.1.33). Catalysed by type III pantothenate kinase: FSB73_04590.
- Carbamate <=> Carbamoyl phosphate. ATP + Carbamate <=> ADP + Carbamoyl phosphate (R01395, EC 6.3.5.5). Catalysed by carbamoyl-phosphate synthase large subunit: carB, FSB73_18295; carbamoyl-phosphate synthase small subunit: carA.
- Glutaminyl-tRNA <=> L-Glutamine. ATP + L-Glutamine + tRNA(Gln) <=> AMP + Diphosphate + Glutaminyl-tRNA (R03652, EC 6.1.1.18). Catalysed by glutaminyl-tRNA synthetase: FSB73_15730.
- 2-Dehydro-3-deoxy-L-fuconate <=> L-Fuconate. L-Fuconate <=> 2-Dehydro-3-deoxy-L-fuconate + H2O (R03688, EC 4.2.1.68). Catalysed by L-fuconate dehydratase: FSB73_22640.
- Phylloquinone <=> Phylloquinol. Phylloquinone + NADH + H+ <=> Phylloquinol + NAD+ (R03816, EC 1.6.5.2). Catalysed by NAD(P)H dehydrogenase (quinone): FSB73_18355; NAD(P)H dehydrogenase (quinone): FSB73_04645.
- Glutaminyl-tRNA <=> L-Glutamyl-tRNA(Gln). Glutaminyl-tRNA + L-Glutamate + Orthophosphate + ADP <=> L-Glutamyl-tRNA(Gln) + L-Glutamine + ATP + H2O (R03905, EC 6.3.5.7). Catalysed by aspartyl-tRNA(Asn)/glutamyl-tRNA(Gln) amidotransferase subunit A: gatA (FSB73_05030); aspartyl-tRNA(Asn)/glutamyl-tRNA(Gln) amidotransferase subunit C: gatC (FSB73_06420).
- 3-Hydroxyisovaleryl-CoA <=> 3-Methylcrotonyl-CoA. 3-Hydroxyisovaleryl-CoA <=> 3-Methylcrotonyl-CoA + H2O (R04137, EC 4.2.1.17). Catalysed by 3-hydroxyacyl-CoA dehydrogenase / enoyl-CoA hydratase / 3-hydroxybutyryl-CoA epimerase: FSB73_05890.
- Globoside <=> alpha-D-Galactosyl-(1->4)-beta-D-galactosyl-(1->4)-beta-D-glucosyl-(1<->1)-ceramide. alpha-D-Galactosyl-(1->4)-beta-D-galactosyl-(1->4)-beta-D-glucosyl-(1<->1)-ceramide + N-Acetyl-D-galactosamine <=> Globoside + H2O (R04184, EC 3.2.1.52). Catalysed by hexosaminidase: FSB73_00710, FSB73_00780, FSB73_01335, FSB73_02400, FSB73_03225, FSB73_10210, FSB73_11275, FSB73_17135.
- alpha-D-Galactosyl-(1->4)-beta-D-galactosyl-(1->4)-beta-D-glucosyl-(1<->1)-ceramide <=> Lactosylceramide. alpha-D-Galactosyl-(1->4)-beta-D-galactosyl-(1->4)-beta-D-glucosyl-(1<->1)-ceramide + H2O <=> D-Galactose + Lactosylceramide (R03618, EC 3.2.1.22). Catalysed by alpha-galactosidase: FSB73_00315, FSB73_04780, FSB73_07195, FSB73_07210, FSB73_08045, FSB73_09040, FSB73_10880, FSB73_12240, FSB73_12245, FSB73_16945, FSB73_21245, FSB73_22740.
- (2S,3S)-3-Hydroxy-2-methylbutanoyl-CoA <=> 2-Methylacetoacetyl-CoA. (2S,3S)-3-Hydroxy-2-methylbutanoyl-CoA + NAD+ <=> 2-Methylacetoacetyl-CoA + NADH + H+ (R04203, EC 1.1.1.35). Catalysed by 3-hydroxyacyl-CoA dehydrogenase / enoyl-CoA hydratase / 3-hydroxybutyryl-CoA epimerase: FSB73_05890.
- (2S,3S)-3-Hydroxy-2-methylbutanoyl-CoA <=> 2-Methylbut-2-enoyl-CoA. (2S,3S)-3-Hydroxy-2-methylbutanoyl-CoA <=> 2-Methylbut-2-enoyl-CoA + H2O (R04204, EC 4.2.1.17). Catalysed by 3-hydroxyacyl-CoA dehydrogenase / enoyl-CoA hydratase / 3-hydroxybutyryl-CoA epimerase: FSB73_05890.
- O-1-Alk-1-enyl-2-acyl-sn-glycero-3-phosphoethanolamine <=> 1-Alkenyl-2-acylglycerol. O-1-Alk-1-enyl-2-acyl-sn-glycero-3-phosphoethanolamine + H2O <=> 1-Alkenyl-2-acylglycerol + Ethanolamine phosphate (R07381, EC 3.1.4.3). Catalysed by phospholipase C: FSB73_20260.
- N-Acetyl-D-galactosaminyl-(N-acetylneuraminyl)-D-galactosyl-D-glucosylceramide <=> GM3. N-Acetyl-D-galactosaminyl-(N-acetylneuraminyl)-D-galactosyl-D-glucosylceramide + H2O <=> GM3 + N-Acetyl-D-galactosamine (R04586, EC 3.2.1.52). Catalysed by hexosaminidase: FSB73_00710, FSB73_00780, FSB73_01335, FSB73_02400, FSB73_03225, FSB73_10210, FSB73_11275, FSB73_17135.
- GM3 <=> Lactosylceramide. Lactosylceramide + N-Acetylneuraminate <=> GM3 + H2O (R03491, EC 3.2.1.18). Catalysed by sialidase-1: FSB73_06770.
- L-Selenocystathionine <=> Selenohomocysteine. L-Selenocystathionine + H2O <=> Selenohomocysteine + Ammonia + Pyruvate (R04941, EC 4.4.1.13). Catalysed by cysteine-S-conjugate beta-lyase: FSB73_18415.
- Selenohomocysteine <=> L-Selenomethionine. Selenohomocysteine + 5-Methyltetrahydropteroyltri-L-glutamate <=> L-Selenomethionine + Tetrahydropteroyltri-L-glutamate (R09365, EC 2.1.1.13, 2.1.1.14). Catalysed by 5-methyltetrahydrofolate--homocysteine methyltransferase: FSB73_18580; 5-methyltetrahydropteroyltriglutamate--homocysteine methyltransferase: metE.
- L-Selenomethionine <=> Selenomethionyl-tRNA(Met). ATP + L-Selenomethionine + tRNA(Met) <=> AMP + Diphosphate + Selenomethionyl-tRNA(Met) (R04773, EC 6.1.1.10). Catalysed by methionyl-tRNA synthetase: metG (FSB73_12615).
- D-Urobilinogen <=> Bilirubin beta-diglucuronide. Bilirubin beta-diglucuronide + 2 H2O + 3 Reduced acceptor <=> D-Urobilinogen + 2 D-Glucuronate + 3 Acceptor (R04979, EC 3.2.1.31). Catalysed by beta-glucuronidase: FSB73_19090.
- GA2 <=> Lactosylceramide. GA2 + H2O <=> Lactosylceramide + N-Acetyl-D-galactosamine (R03492, EC 3.2.1.52). Catalysed by hexosaminidase: FSB73_00710, FSB73_00780, FSB73_01335, FSB73_02400, FSB73_03225, FSB73_10210, FSB73_11275, FSB73_17135.
- cis-2-Chloro-4-carboxymethylenebut-2-en-1,4-olide <=> 2-Chloromaleylacetate. cis-2-Chloro-4-carboxymethylenebut-2-en-1,4-olide + H2O <=> 2-Chloromaleylacetate (R05511, EC 3.1.1.45). Catalysed by carboxymethylenebutenolidase: FSB73_02375, FSB73_12475.
- (6Z,9Z,12Z)-Octadecatrienoic acid <=> Linoleate. Linoleate + 2 Reduced ferredoxin + Oxygen + 2 H+ <=> (6Z,9Z,12Z)-Octadecatrienoic acid + 2 Oxidized ferredoxin + 2 H2O (R07063, EC 1.14.19.46). Catalysed by sn-1 linoleoyl-lipid 6-desaturase: FSB73_05040, FSB73_09885, FSB73_11865.
- 4-Fluoromuconolactone <=> 2-Maleylacetate. 4-Fluoromuconolactone + H2O <=> 2-Maleylacetate + Hydrofluoric acid (R08121, EC 3.1.1.45). Catalysed by carboxymethylenebutenolidase: FSB73_02375, FSB73_12475.
- Linamarin <=> Acetone cyanohydrin. Linamarin + H2O <=> Acetone cyanohydrin + beta-D-Glucose (R10040, EC 3.2.1.21). Catalysed by beta-glucosidase: FSB73_07670, FSB73_08235, FSB73_18290, bglX.
- L-Allothreonine <=> L-2-Amino-3-oxobutanoic acid. L-Allothreonine + NADP+ <=> L-2-Amino-3-oxobutanoic acid + NADPH + H+ (R10851, EC 1.1.1.381). Catalysed by 3-hydroxy acid dehydrogenase / malonic semialdehyde reductase: FSB73_13580.
- (S)-2-Aminobutanoate <=> 2-Oxobutanoate. (S)-2-Aminobutanoate + 2-Oxoglutarate <=> 2-Oxobutanoate + L-Glutamate (R10991, EC 2.6.1.42). Catalysed by branched-chain amino acid aminotransferase: FSB73_15865.
- H. pylori KDO2-lipid IVA <=> Stearoyl-KDO2-lipid IVA. Octadecanoyl-[acyl-carrier protein] + H. pylori KDO2-lipid IVA <=> Stearoyl-KDO2-lipid IVA + Acyl-carrier protein (R12193, EC 2.3.1.-). Catalysed by Kdo2-lipid IVA lauroyltransferase/acyltransferase: FSB73_02635.
- Acyl-[acyl-carrier protein] <=> Acyl phosphate. Acyl-[acyl-carrier protein] + Orthophosphate <=> Acyl phosphate + Acyl-carrier protein (R12240, EC 2.3.1.274). Catalysed by phosphate acyltransferase: plsX (FSB73_04785).
- Daidzin <=> Daidzein. Daidzin + H2O <=> Daidzein + beta-D-Glucose (R13051, EC 3.2.1.21). Catalysed by beta-glucosidase: FSB73_07670, FSB73_08235, FSB73_18290, bglX.
- beta-L-Fucopyranose <=> L-Fucono-1,5-lactone. beta-L-Fucopyranose + NADP+ <=> L-Fucono-1,5-lactone + NADPH + H+ (R13105, EC 1.1.1.435). Catalysed by L-fucose dehydrogenase: FSB73_14295.
- Acyl-[acyl-carrier protein] + Malonyl-[acyl-carrier protein] <=> 3-Oxoacyl-[acyl-carrier protein] + CO2 + Acyl-carrier protein (R02768, EC 2.3.1.179, 2.3.1.41). Catalysed by 3-oxoacyl-[acyl-carrier-protein] synthase I: FSB73_05835, FSB73_05845; 3-oxoacyl-[acyl-carrier-protein] synthase II: fabF.

## Other genes on the map
- FSB73_18515: cytochrome c [K00405]
- atpB (FSB73_04575): F0F1 ATP synthase subunit A [K02108]
- FSB73_04565: F0F1 ATP synthase subunit B [K02109]
- atpE (FSB73_04570): ATP synthase F0 subunit C [K02110]
- FSB73_04555: F0F1 ATP synthase subunit alpha [K02111; EC 7.1.2.2, 7.2.2.1]
- FSB73_14525: F0F1 ATP synthase subunit beta [K02112; EC 7.1.2.2, 7.2.2.1]
- atpH (FSB73_04560): ATP synthase F1 subunit delta [K02113]
- atpC (FSB73_14530): ATP synthase F1 subunit epsilon [K02114]
- atpG (FSB73_14875): ATP synthase F1 subunit gamma [K02115]
- FSB73_10100: cytochrome c oxidase subunit I [K02274; EC 7.1.1.9]
- FSB73_10095: cytochrome c oxidase subunit II [K02275; EC 7.1.1.9]
- FSB73_10110: heme-copper oxidase subunit III [K02276; EC 7.1.1.9]
- FSB73_10115: cytochrome oxidase subunit III [K02276; EC 7.1.1.9]
- FSB73_10120: hypothetical protein [K02277; EC 7.1.1.9]
- nagB (FSB73_17655): glucosamine-6-phosphate deaminase [K02564; EC 3.5.99.6]
- mtgA (FSB73_04145): monofunctional biosynthetic peptidoglycan transglycosylase [K03814; EC 2.4.99.28]
- FSB73_02465: NAD(P)/FAD-dependent oxidoreductase [K03885; EC 1.6.5.9]
- FSB73_15425: NAD(P)/FAD-dependent oxidoreductase [K03885; EC 1.6.5.9]
- FSB73_15925: penicillin-binding protein [K05366; EC 2.4.99.28, 3.4.16.4]
- mrdA (FSB73_07985): penicillin-binding protein 2 [K05515; EC 3.4.16.4]
- FSB73_11350: hypothetical protein [K05535; EC 2.4.1.-]
- dacB (FSB73_13470): D-alanyl-D-alanine carboxypeptidase/D-alanyl-D-alanine-endopeptidase [K07259; EC 3.4.16.4, 3.4.21.-]
- FSB73_04665: c-type cytochrome [K08738]
- FSB73_06730: DoxX family protein [K16937; EC 1.8.5.2]
- FSB73_05100: serine hydrolase [K21469; EC 3.4.16.4]

This pathway is Metabolic pathways - Arachidicoccus ginsenosidivorans.
KEGG pathway agi01100

## Modules complete in this genome
- Valine/isoleucine biosynthesis, pyruvate => valine / 2-oxobutanoate => isoleucine (M00019)
- Riboflavin biosynthesis, plants and bacteria, GTP => riboflavin/FMN/FAD (M00125)
- Guanine ribonucleotide biosynthesis, IMP => GDP,GTP (M00050)
- Pyrimidine ribonucleotide biosynthesis, UMP => UDP/UTP,CDP/CTP (M00052)
- Deoxyribonucleotide biosynthesis, ADP/GDP/CDP/UDP => dATP/dGTP/dCTP/dUTP (M00053)
- beta-Oxidation, acyl-CoA synthesis (M00086)
- CMP-KDO biosynthesis, ribulose-5P => CMP-KDO (M00063)
- Citrate cycle, first carbon oxidation, oxaloacetate => 2-oxoglutarate (M00010)
- Glycolysis, core module involving three-carbon compounds (M00002)
- Gluconeogenesis, oxaloacetate => fructose-6P (M00003)
- PRPP biosynthesis, ribose-5P => PRPP (M00005)
- Glycolysis (Embden-Meyerhof pathway), glucose => pyruvate (M00001)
- NAD biosynthesis, aspartate => quinolinate => NAD (M00115)
- Pentose phosphate pathway, non-oxidative phase, fructose-6P => ribose-5P (M00007)
- Threonine biosynthesis, aspartate => homoserine => threonine (M00018)
- Lycopene biosynthesis, geranylgeranyl-PP => lycopene (M00097)
- Assimilatory sulfate reduction, sulfate => H2S (M00176)
- Cytochrome c oxidase, prokaryotes (M00155)
- Glycine cleavage system (M00621)
- Isoleucine biosynthesis, threonine => 2-oxobutanoate => isoleucine (M00570)
- F-type ATPase, prokaryotes and chloroplasts (M00157)
- Leucine biosynthesis, 2-oxoisovalerate => 2-oxoisocaproate (M00432)
- Fatty acid biosynthesis, elongation (M00083)
- Phosphatidylethanolamine (PE) biosynthesis, PA => PS => PE (M00093)
- dTDP-L-Rha biosynthesis, Glc-1P => dTDP-L-Rha (M00793)
- Glycogen biosynthesis, glucose-1P => glycogen/starch (M00854)
- Lipoic acid biosynthesis, plants and bacteria, octanoyl-ACP => dihydrolipoyl-E2/H (M00881)
- Proline metabolism (M00972)

## Related pathways
- Glycolysis / Gluconeogenesis; Citrate cycle (TCA cycle); Pentose phosphate pathway; Pentose and glucuronate interconversions; Fructose and mannose metabolism; Galactose metabolism; Ascorbate and aldarate metabolism; Fatty acid biosynthesis; Fatty acid degradation; Ubiquinone and other terpenoid-quinone biosynthesis; Oxidative phosphorylation; Arginine biosynthesis; Purine metabolism; Pyrimidine metabolism; Alanine, aspartate and glutamate metabolism; Glycine, serine and threonine metabolism; Monobactam biosynthesis; Cysteine and methionine metabolism; Valine, leucine and isoleucine degradation; Valine, leucine and isoleucine biosynthesis; Lysine biosynthesis; Lysine degradation; Arginine and proline metabolism; Histidine metabolism; Tyrosine metabolism; Phenylalanine metabolism; Chlorocyclohexane and chlorobenzene degradation; Benzoate degradation; Fluorobenzoate degradation; Tryptophan metabolism; Phenylalanine, tyrosine and tryptophan biosynthesis; Novobiocin biosynthesis; beta-Alanine metabolism; Selenocompound metabolism; Cyanoamino acid metabolism; D-Amino acid metabolism; Glutathione metabolism; Starch and sucrose metabolism; Other glycan degradation; Amino sugar and nucleotide sugar metabolism; Streptomycin biosynthesis; Polyketide sugar unit biosynthesis; Acarbose and validamycin biosynthesis; Lipopolysaccharide biosynthesis; O-Antigen nucleotide sugar biosynthesis; O-Antigen repeat unit biosynthesis; Exopolysaccharide biosynthesis; Peptidoglycan biosynthesis; Teichoic acid biosynthesis; Glycerolipid metabolism; Inositol phosphate metabolism; Glycerophospholipid metabolism; Arabinogalactan biosynthesis - Mycobacterium; Sphingolipid metabolism; Pyruvate metabolism; Toluene degradation; Glyoxylate and dicarboxylate metabolism; Nitrotoluene degradation; Propanoate metabolism; Butanoate metabolism; C5-Branched dibasic acid metabolism; One carbon pool by folate; Methane metabolism; Carbon fixation by Calvin cycle; Other carbon fixation pathways; Thiamine metabolism; Riboflavin metabolism; Vitamin B6 metabolism; Nicotinate and nicotinamide metabolism; Pantothenate and CoA biosynthesis; Biotin metabolism; Lipoic acid metabolism; Folate biosynthesis; Porphyrin metabolism; Terpenoid backbone biosynthesis; Carotenoid biosynthesis; Pinene, camphor and geraniol degradation; Nitrogen metabolism; Sulfur metabolism; Caprolactam degradation; Degradation of flavonoids
